Results_151012_glucose_0.25_iMM904_NADcorrected_1127_FTHFLm (tlawrence3/Tasmanian-Devil): Glutamate metabolism
Organism: Saccharomyces cerevisiae S288C
5 reactions and 6 genes.
The model file names no subsystems; reactions are grouped by the subsystem or pathway that their identifiers have in BiGG, VMH, KEGG or MetaCyc, so a group may be only a fragment of its pathway.

1. UDP N acetylglucosamine diphosphorylase (R_UDPACGLP), EC 2.7.7.23
   N Acetyl D glucosamine 1 phosphate + H + UTP <=> Diphosphate + UDP N acetyl D galactosamine  (cytosol)
   Genes: QRI1 [YDL103C]

2. Chitin synthase (R_CHTNS)
   UDP N acetyl D galactosamine => Chitin monomer + H + UDP  (cytosol)
   Genes: CHS1 [YNL192W] or CHS2 [YBR038W] or CHS3 [YBR023C]

3. Glutamine synthetase (R_GLNS), EC 6.3.1.2
   ATP + L_Glutamate + Ammonium => ADP + L_Glutamine + H + Phosphate  (cytosol)
   Genes: GLN1 [YPR035W]

4. Glutaminase (R_GLUN), EC 1.4.1.13, 1.4.7.1, 3.5.1.2
   L_Glutamine + H2O => L_Glutamate + Ammonium  (cytosol)

5. Glutamate synthase  NADH2 (R_GLUSx), EC 1.4.1.14
   2_Oxoglutarate + L_Glutamine + H + Nicotinamide adenine dinucleotide reduced => 2 L_Glutamate + NAD+  (cytosol)
   Genes: GLT1 [YDL171C]